One subsystem of Eubacterium_hallii_DSM_3353_fna_assembly_RAST_fbamodel_SEED_model (hzauzqy/Exogenous-Nutrients), a genome-scale metabolic model of Anaerobutyricum hallii DSM 3353: 4 reactions and 9 genes.
The model file names no subsystems; reactions are grouped by the subsystem or pathway that their identifiers have in BiGG, VMH, KEGG or MetaCyc, so a group may be only a fragment of its pathway.

1. UDP glucose NAD plus 6 oxidoreductase, EC 1.1.1.22
   H2O + 2 NAD + UDP-glucose <=> 3 H+ + 2 NADH + UDPglucuronate  (cytosol_0)
   Genes: COBRAProtein198 [Eubacterium_hallii_DSM_3353.fna_assembly.RAST.CDS.717] or COBRAProtein197 [Eubacterium_hallii_DSM_3353.fna_assembly.RAST.CDS.235]

2. ATP:D-xylulose 5-phosphotransferase, EC 2.7.1.17
   ATP + D-Lyxulose => H+ + ADP + D-Xylulose5-phosphate  (cytosol_0)
   Genes: COBRAProtein213 [Eubacterium_hallii_DSM_3353.fna_assembly.RAST.CDS.1215] or COBRAProtein214 [Eubacterium_hallii_DSM_3353.fna_assembly.RAST.CDS.2091] or COBRAProtein217 [Eubacterium_hallii_DSM_3353.fna_assembly.RAST.CDS.762] or COBRAProtein215 [Eubacterium_hallii_DSM_3353.fna_assembly.RAST.CDS.2965] or COBRAProtein216 [Eubacterium_hallii_DSM_3353.fna_assembly.RAST.CDS.338]

3. ATP:D-ribulose 5-phosphotransferase, EC 2.7.1.16, 2.7.1.47
   ATP + D-Ribulose => H+ + ADP + D-Ribulose5-phosphate  (cytosol_0)
   Genes: COBRAProtein239 [Eubacterium_hallii_DSM_3353.fna_assembly.RAST.CDS.1284] or COBRAProtein240 [Eubacterium_hallii_DSM_3353.fna_assembly.RAST.CDS.897]

4. ATP:L-ribulose 5-phosphotransferase, EC 2.7.1.16
   ATP + L-Ribulose => H+ + ADP + L-ribulose-5-phosphate  (cytosol_0)
   Genes: COBRAProtein239 [Eubacterium_hallii_DSM_3353.fna_assembly.RAST.CDS.1284] or COBRAProtein240 [Eubacterium_hallii_DSM_3353.fna_assembly.RAST.CDS.897]

Genes: COBRAProtein198, COBRAProtein197, COBRAProtein213, COBRAProtein214, COBRAProtein217, COBRAProtein215, COBRAProtein216, COBRAProtein239, COBRAProtein240

Subsystem: Pentose and glucuronate interconversions